AGORA 1.03 Streptococcus sp. I-P16: Terpenoid backbone biosynthesis
Organism: Streptococcus sp. I-P16
4 reactions and 1 gene.

- Farnesyl diphosphate + 3 Isopentenyl diphosphate => all-trans-Hexaprenyl diphosphate + 3 Diphosphate in the cytosol. Hexaprenyl-pyrophosphate-synthase, no gene assigned.
- all-trans-Hexaprenyl diphosphate + Isopentenyl diphosphate => all-trans-Heptaprenyl diphosphate + Diphosphate in the cytosol. trans-hexaprenyltranstransferase (EC 2.5.1.-), no gene assigned.
- all-trans-Heptaprenyl diphosphate + Isopentenyl diphosphate => all-trans-Octaprenyl diphosphate + Diphosphate in the cytosol. all-trans-Heptaprenyltransferase, no gene assigned.
- 2-C-methyl-D-erythritol 4-phosphate + CTP + proton => 4-(cytidine 5-diphospho)-2-C-methyl-D-erythritol + Diphosphate in the cytosol. 2-C-methyl-D-erythritol 4-phosphate cytidylyltransferase (EC 2.7.7.60), encoded by 1156433.4.peg.1728.